Fatty acid degradation - Methanothermobacter sp. MT-2
KEGG pathway metz00071
Organism: Methanothermobacter sp. MT-2 (Prokaryotes > Archaea > Methanobacteriota > Methanothermobacter)
Projected from a reference pathway through KEGG orthologs, so not all of it need apply to this organism.
Class: Metabolism > Lipid metabolism

## Reactions
3-Oxohexanoyl-CoA <=> Butanoyl-CoA + Acetyl-CoA. Acetyl-CoA + Butanoyl-CoA <=> CoA + 3-Oxohexanoyl-CoA (R01177, EC 2.3.1.9). Catalysed by acetyl-CoA C-acetyltransferase: METMT2_0860.
Acetoacetyl-CoA <=> Acetyl-CoA. 2 Acetyl-CoA <=> CoA + Acetoacetyl-CoA (R00238, EC 2.3.1.9). Catalysed by acetyl-CoA C-acetyltransferase: METMT2_0860.
Hexadecanoic acid <=> Palmitoyl-CoA. ATP + Hexadecanoic acid + CoA <=> AMP + Palmitoyl-CoA + Diphosphate (R01280, EC 6.2.1.3). Catalysed by long-chain-fatty-acid---CoA ligase: METMT2_1258.

## Modules complete in this genome
beta-Oxidation, acyl-CoA synthesis (M00086)
